One subsystem of KBase model GCF_000023865.1, a genome-scale metabolic model of Saccharomonospora viridis DSM 43017: 4 reactions and 19 genes.
The model file names no subsystems; reactions are grouped by the subsystem or pathway that their identifiers have in BiGG, VMH, KEGG or MetaCyc, so a group may be only a fragment of its pathway.

- 3-Hydroxypropanoyl-CoA <-> H2O + Acrylyl-CoA in the cytosol. 3-Hydroxypropionyl-CoA hydro-lyase (EC 4.2.1.116, 4.2.1.17), encoded by SVIR_RS08020 and SVIR_RS08770 and SVIR_RS07365 and SVIR_RS16090 and SVIR_RS13895 and SVIR_RS14385 and SVIR_RS16230 and SVIR_RS13790 and SVIR_RS08695 and SVIR_RS11035 and SVIR_RS03125. KEGG R03045.
- L-Aspartate + H+ -> CO2 + beta-Alanine in the cytosol. L-aspartate 1-carboxy-lyase (beta-alanine-forming) (EC 4.1.1.11, 4.1.1.15), encoded by SVIR_RS17405. KEGG R00489.
- NADH + 2 H+ + beta-Alanine <-> H2O + NAD + 3-Aminopropanal in the cytosol. 3-aminopropanal:NAD+ oxidoreductase (EC 1.2.1.-, 1.2.1.19, 1.2.1.3), encoded by SVIR_RS02690 and SVIR_RS02695 and SVIR_RS12060 and SVIR_RS08685 and SVIR_RS08230 and SVIR_RS18630. KEGG R00904.
- ATP + beta-Alanine + Pantoate -> PPi + AMP + 2 H+ + PAN in the cytosol. (R)-Pantoate:beta-alanine ligase (AMP-forming) (EC 6.3.2.1), encoded by SVIR_RS17410. KEGG R02473.

Genes: SVIR_RS08020, SVIR_RS08770, SVIR_RS07365, SVIR_RS16090, SVIR_RS13895, SVIR_RS14385, SVIR_RS16230, SVIR_RS13790, SVIR_RS08695, SVIR_RS11035, SVIR_RS03125, SVIR_RS17405, SVIR_RS02690, SVIR_RS02695, SVIR_RS12060, SVIR_RS08685, SVIR_RS08230, SVIR_RS18630, SVIR_RS17410

Subsystem: beta-Alanine metabolism